Cardiolipin Biosynthesis CL(i-13:0/a-21:0/a-13:0/i-20:0)[rac] (SMP0424674)

Organism: Mus musculus
Category: Metabolite Pathway / Metabolic

Summary:
Cardiolipin (CL) is an important component of the inner mitochondrial membrane where it constitutes about 20% of the total lipid composition. It is essential for the optimal function of numerous enzymes that are involved in mitochondrial energy metabolism (Wikipedia). Cardiolipin biosynthesis occurs mainly in the mitochondria, but there also exists an alternative synthesis route for CDP-diacylglycerol that takes place in the endoplasmic reticulum. This second route may supplement this pathway. All membrane-localized enzymes are coloured dark green in the image. First, dihydroxyacetone phosphate (or glycerone phosphate) from glycolysis is used by the cytosolic enzyme glycerol-3-phosphate dehydrogenase [NAD(+)] to synthesize sn-glycerol 3-phosphate. Second, the mitochondrial outer membrane enzyme glycerol-3-phosphate acyltransferase esterifies an acyl-group to the sn-1 position of sn-glycerol 3-phosphate to form 1-acyl-sn-glycerol 3-phosphate (lysophosphatidic acid or LPA). Third, the enzyme 1-acyl-sn-glycerol-3-phosphate acyltransferase converts LPA into phosphatidic acid (PA or 1,2-diacyl-sn-glycerol 3-phosphate) by esterifying an acyl-group to the sn-2 position of the glycerol backbone. PA is then transferred to the inner mitochondrial membrane to continue cardiolipin synthesis. Fourth, magnesium-dependent phosphatidate cytidylyltransferase catalyzes the conversion of PA into CDP-diacylglycerol. Fifth, CDP-diacylglycerol--glycerol-3-phosphate 3-phosphatidyltransferase synthesizes phosphatidylglycerophosphate (PGP). Sixth, phosphatidylglycerophosphatase and protein-tyrosine phosphatase dephosphorylates PGP to form phosphatidylglycerol (PG). Last, cardiolipin synthase catalyzes the synthesis of cardiolipin by transferring a phosphatidyl group from a second CDP-diacylglycerol to PG. It requires a divalent metal cation cofactor.

Reactions among these elements:
1. Dihydroxyacetone phosphate + NADH => Glycerol 3-phosphate + NAD; catalysed by Glycerol-3-phosphate dehydrogenase [NAD(+)], cytoplasmic (Gpd1)
2. Isotridecanoyl-CoA + Glycerol 3-phosphate => Coenzyme A + LysoPA(i-13:0/0:0); catalysed by Glycerol-3-phosphate acyltransferase
3. LysoPA(i-13:0/0:0) + Anteisoheneicosanoyl-CoA => PA(i-13:0/a-21:0) + Coenzyme A; catalysed by 1-Acyl-sn-glycerol-3-phosphate acyltransferase epsilon
4. Cytidine triphosphate + PA(i-13:0/a-21:0) => Pyrophosphate + CDP-DG(i-13:0/a-21:0); catalysed by Phosphatidate cytidylyltransferase 2
5. CDP-DG(i-13:0/a-21:0) + Glycerol 3-phosphate => PGP(i-13:0/a-21:0) + Cytidine monophosphate; catalysed by CDP-diacylglycerol--glycerol-3-phosphate 3-phosphatidyltransferase, mitochondrial

Proteins:
Glycerol-3-phosphate dehydrogenase [NAD(+)], cytoplasmic (Gpd1, P13707); Glycerol-3-phosphate dehydrogenase [NAD(+)], cytoplasmic (Gpd1, Q5DTS5); 1-Acyl-sn-glycerol-3-phosphate acyltransferase epsilon (Agpat5, Q9D1E8); 1-acyl-sn-glycerol-3-phosphate acyltransferase epsilon (Agpat5, Q8CGN6); Phosphatidate cytidylyltransferase 2 (Cds2, Q99L43); Phosphatidate cytidylyltransferase 2 (Cds2, Q6NSU1); CDP-diacylglycerol--glycerol-3-phosphate 3-phosphatidyltransferase, mitochondrial (Pgs1, Q8BHF7); CDP-diacylglycerol--glycerol-3-phosphate 3-phosphatidyltransferase, mitochondrial (Pgs1, Q8R4R7); Phosphatidylglycerophosphatase and protein-tyrosine phosphatase 1 (Ptpmt1, Q66GT5); Phosphatidylglycerophosphatase and protein-tyrosine phosphatase 1 (Ptpmt1, Q9D622); Glycerol-3-phosphate acyltransferase; Cardiolipin synthase

Genes in the diagram:
Gpam, Crls1

Metabolites:
Anteisoheneicosanoyl-CoA; CDP-DG(a-13:0/i-20:0); CDP-DG(i-13:0/a-21:0); Coenzyme A; Cytidine monophosphate; Cytidine triphosphate; Dihydroxyacetone phosphate; Glycerol 3-phosphate; Hydrogen Ion; Isotridecanoyl-CoA; LysoPA(i-13:0/0:0); NAD; NADH; PA(i-13:0/a-21:0); PG(16:0/16:0); PGP(i-13:0/a-21:0); Phosphate; Pyrophosphate; Water

References:
PMID 3027100, PMID 3755721, PMID 3015943, PMID 1721057, PMID 16682971, PMID 16141072